One subsystem of AGORA2 Helicobacter pylori Lithuania75, a genome-scale metabolic model of Helicobacter pylori Lithuania75, version 2.01: 9 reactions and 11 genes.
Reactions are grouped by the subsystem they have in other AGORA2 strains.

- 2 ATP + L-glutamine + Water + Bicarbonate -> 2 ADP + Carbamoyl phosphate + L-glutamate + 2 proton + hydrogenphosphate in the cytoplasm. Carbamoyl-Phosphate Synthase (Glutamine-Hydrolysing) (EC 6.3.5.5), encoded by 907237.3.1237_4.peg or 907237.3.937_1.peg. Rhea 18636; KEGG R00575; MetaNetX MNXR96485.
- L-aspartate + Carbamoyl phosphate -> N-Carbamoyl-L-aspartate + proton + hydrogenphosphate in the cytoplasm. aspartate carbamoyltransferase (EC 2.1.3.2), encoded by 907237.3.374_5.peg. Rhea 20016; KEGG R01397; MetaNetX MNXR96080.
- (S)-dihydroorotate + Water <-> N-Carbamoyl-L-aspartate + proton in the cytoplasm. Dihydroorotase (EC 3.5.2.3), encoded by 907237.3.579_6.peg. Rhea 24299; KEGG R01993; MetaNetX MNXR97428.
- ATP + L-glutamine + Water + UTP -> ADP + CTP + L-glutamate + 2 proton + hydrogenphosphate in the cytoplasm. CTP Synthase (Glutamine) (EC 6.3.4.2), encoded by 907237.3.354_19.peg. Rhea 26429; KEGG R00573; MetaNetX MNXR96945.
- (S)-dihydroorotate + Ubiquinone-8 -> Orotate + Ubiquinol-8 in the cytoplasm. dihydoorotic acid dehydrogenase (quinone8) (EC 1.3.5.2), encoded by 907237.3.451_7.peg. MetaNetX MNXR68704.
- Orotate + 5-Phospho-alpha-D-ribose 1-diphosphate -> Orotidine 5-phosphate + Diphosphate in the cytoplasm. Orotidine-5-phosphate pyrophosphate phosphoribosyltransferase (EC 2.4.2.10), encoded by 907237.3.1261_13.peg. MetaNetX MNXR69599.
- proton + Orotidine 5-phosphate -> Carbon dioxide + UMP in the cytoplasm. Orotidine-5-Phosphate Decarboxylase (EC 4.1.1.23), encoded by 907237.3.5_14.peg. Rhea 11599; KEGG R00965; MetaNetX MNXR102190.
- (S)-dihydroorotate + Menaquinone 8 -> Menaquinol 8 + Orotate in the cytoplasm. dihydroorotic acid (menaquinone-8) (EC 1.3.5.2), encoded by 907237.3.451_7.peg. MetaNetX MNXR26702.
- alpha-D-Ribose 5-phosphate + uracil <-> Water + Pseudouridine 5-phosphate in the cytoplasm. yUMP synthetase (EC 4.2.1.70), encoded by (HPLT_RS05225 and unknown genes and HPLT_RS07020 and HPLT_RS03630 and unknown genes. MetaNetX MNXR70083.

Genes: 907237.3.374_5.peg, 907237.3.1237_4.peg, 907237.3.937_1.peg, 907237.3.354_19.peg, 907237.3.451_7.peg, 907237.3.579_6.peg, 907237.3.5_14.peg, 907237.3.1261_13.peg, HPLT_RS05225, HPLT_RS07020, HPLT_RS03630

Subsystem: Pyrimidine synthesis